Model Exported from COBRA Toolbox (emilpaulitz/PCM): MetaCyc:vitamin E biosynthesis (tocopherols)
Organism: Arabidopsis thaliana
8 reactions and 5 genes.

reaction | equation | compartment | EC | gene rule | PMID
4-hydroxyphenylpyruvate:oxygen oxidoreductase (hydroxylating,decarboxylating); 1.13.11.27 | O2, oxygen + 3-(4-Hydroxyphenyl)pyruvate => CO2, carbon dioxide + Homogentisate | chloroplast | 1.13.11.27 | PDS1 [AT1G06570] | -
phytyl-diphosphate:homogentisate phytyltransferase (decarboxylating) | [PR010401] Phytyl_diphosphate + Homogentisate => CO2, carbon dioxide + Diphosphate, Pyrophosphate + 2-Methyl-6-phytylquinol | chloroplast | 2.5.1.115 | HPT1 [At2g18950] | -
S-adenosyl-L-methionine:2-methyl-6-phytyl-1,4-benzoquinol C3-methyltransferase | S-Adenosylmethionine + 2-Methyl-6-phytylquinol <=> Adenosylhomocysteine + H+, proton + 2,3-Dimethyl-5-phytylquinol | chloroplast | 2.1.1.295 | APG1 [At3g63410] | -
rxn07339 | S-Adenosylmethionine + beta-Tocopherol <=> Adenosylhomocysteine + H+, proton + alpha-Tocopherol | chloroplast | - | unknown gene | -
gamma-tocopherol lyase (decyclizing) | 2,3-Dimethyl-5-phytylquinol <=> gamma-Tocopherol | chloroplast | 5.5.1.24 | VTE1 [At4g32770] | -
S-adenosyl-L-methionine:gamma-tocopherol 5-O-methyltransferase | S-Adenosylmethionine + gamma-Tocopherol => Adenosylhomocysteine + H+, proton + alpha-Tocopherol | chloroplast | 2.1.1.95 | G-TMT [At1g64970] | -
delta-tocopherol lyase (decyclizing) | 2-Methyl-6-phytylquinol <=> delta-Tocopherol | chloroplast | 5.5.1.24 | VTE1 [At4g32770] | -
S-adenosyl-L-methionine:delta-tocopherol 5-O-methyltransferase | S-Adenosylmethionine + delta-Tocopherol => Adenosylhomocysteine + H+, proton + beta-Tocopherol | chloroplast | 2.1.1.95 | G-TMT [At1g64970] | -

Genes: G-TMT, HPT1, APG1, VTE1, PDS1